SRR9206423.asm1 (Gibbons-Lab/2021_microbiome_course_data): Glycine and Serine Metabolism
Organism: an organism or community that the file does not name
12 reactions and 16 genes.
The model file names no subsystems; reactions are grouped by the subsystem or pathway that their identifiers have in BiGG, VMH, KEGG or MetaCyc, so a group may be only a fragment of its pathway.

- (S)-2-Hydroxyglutarate + NAD+ <=> 2-Oxoglutarate + H+ + NADH in the cytosol. (S)-alpha-hydroxyglutarate dehydrogenase (EC 1.1.1.272, 1.1.1.399), encoded by k141_133_57.
- NADP+ + D-Serine <=> 2-Aminomalonate semialdehyde + H+ + NADPH in the cytosol. D-serine dehydrogenase, encoded by k141_1_11.
- NADP+ + L-Serine <=> 2-Aminomalonate semialdehyde + H+ + NADPH in the cytosol. L-serine dehydrogenase (EC 1.1.1.276), encoded by k141_1_11.
- ATP + (R)-Glycerate => D-Glycerate 2-phosphate + ADP + H+ in the cytosol. Glycerate kinase (EC 2.7.1.165, 2.7.1.31), encoded by k141_43_73.
- 3-Phospho-D-glycerate + NAD+ => 3-Phosphohydroxypyruvate + H+ + NADH in the cytosol. Phosphoglycerate dehydrogenase (EC 1.1.1.95), encoded by k141_133_57 or k141_69_64 or k141_96_124 or k141_96_66 or (k141_133_57 and k141_96_66).
- 3-Phosphohydroxypyruvate + L-Glutamate => 2-Oxoglutarate + O-Phospho-L-serine in the cytosol. Phosphoserine transaminase (EC 2.6.1.52), encoded by k141_96_123.
- H2O + O-Phospho-L-serine => Phosphate + L-Serine in the cytosol. Phosphoserine phosphatase (L-serine) (EC 3.1.3.3), encoded by k141_33_246.
- L-Serine + 5,6,7,8-Tetrahydrofolate <=> Glycine + H2O + 5,10-Methylenetetrahydrofolate in the cytosol. Glycine hydroxymethyltransferase, reversible (EC 2.1.2.1), encoded by k141_81_70.
- Acetyl-CoA + Glycine <=> L-2-Amino-3-oxobutanoate + CoA in the cytosol. Glycine C-acetyltransferase (EC 2.3.1.29, 2.3.1.37), encoded by k141_43_140.
- L-Serine => Ammonium + Pyruvate in the cytosol. L-serine deaminase (EC 4.3.1.15, 4.3.1.17, 4.3.1.19), encoded by k141_23_20 or k141_43_17.
- D-Serine => Ammonium + Pyruvate in the cytosol. D-serine deaminase (EC 4.3.1.18), encoded by k141_23_20.
- NAD+ + L-Threonine => L-2-Amino-3-oxobutanoate + H+ + NADH in the cytosol. L-threonine dehydrogenase (EC 1.1.1.103), encoded by k141_118_89 or k141_12_151 or k141_43_141 or k141_98_116.